AGORA2 Klebsiella pneumoniae subsp pneumoniae KPNIH11: Urea cycle
Organism: Klebsiella pneumoniae subsp pneumoniae KPNIH11
8 reactions and 18 genes.
Reactions are grouped by the subsystem they have in other AGORA2 strains.

1. N-acetylglutamate synthase (ACGS), EC 2.3.1.1
   Acetyl-CoA + L-glutamate → N-acetyl-L-glutamate(2-) + CoA + H+  (cytoplasm)
   Genes: 1094171.3.1596_1.peg

2. Acetylornithine deacetylase, reversible (ACODAr), EC 3.5.1.14, 3.5.1.16
   N(2)-acetyl-L-ornithine + H2O ⇌ Acetate + Ornithine  (cytoplasm)
   Genes: 1094171.3.1809.peg or 1094171.3.1889_14.peg or 1094171.3.2223_10.peg or 1094171.3.3658_10.peg or 1094171.3.4140_14.peg

3. Glycine Amidinotransferase, Cytosolic (GLYAMDTRc), EC 2.1.4.1
   L-arginine + Glycine ⇌ guanidinoacetic acid + Ornithine  (cytoplasm)
   Genes: WP_002887897.1 or KPNIH11_RS11110 or KPNIH11_RS26075 or KPNIH11_RS22465 or WP_002913732.1

4. ornithine carbamoyltransferase (OCBT), EC 2.1.3.3
   Carbamoyl phosphate + Ornithine ⇌ L-citrulline + H+ + phosphate  (cytoplasm)
   Genes: 1094171.3.4774_21.peg

5. Ornithine Decarboxylase (ORNDC), EC 4.1.1.17
   H+ + Ornithine → CO2 + Putrescine  (cytoplasm)
   Genes: KPNIH11_RS18875 or WP_004151766.1 or KPNIH11_RS19595 or WP_002915990.1

6. Spermidine Synthase (SPMS), EC 2.5.1.16
   S-Adenosylmethioninamine + Putrescine → 5-Methylthioadenosine + H+ + Spermidine  (cytoplasm)
   Genes: KPNIH11_RS23060

7. N-acetyl-g-glutamyl-phosphate reductase (AGPR), EC 1.2.1.38
   2-acetamido-5-oxopentanoate + NADP+ + phosphate ⇌ N-acetyl-L-gamma-glutamyl phosphate(3-) + H+ + NADPH  (cytoplasm)
   Genes: 1094171.3.3393_5.peg

8. L-Glutamate 5-Semialdehyde Dehydratase (Spontaneous) (G5SADs)
   L-Glutamate 5-semialdehyde → 1-Pyrroline-5-carboxylate + H2O + H+  (cytoplasm)

Genes: 1094171.3.1596_1.peg, 1094171.3.1809.peg, 1094171.3.1889_14.peg, 1094171.3.2223_10.peg, 1094171.3.3658_10.peg, 1094171.3.4140_14.peg, 1094171.3.3393_5.peg, WP_002887897.1, KPNIH11_RS11110, KPNIH11_RS26075, KPNIH11_RS22465, WP_002913732.1, 1094171.3.4774_21.peg, KPNIH11_RS18875, WP_004151766.1, KPNIH11_RS19595, WP_002915990.1, KPNIH11_RS23060